blankName (saracardoso/Metabolic_Models): Inositol phosphate metabolism
Organism: Homo sapiens
87 reactions and 108 genes.

- 5-pp-inspP5 + H2O -> H+ + myo-inositol-hexakisphosphate + Pi in the nucleus. MAR07654 (EC 2.7.4.21), encoded by IP6K2 or PPIP5K2 or IP6K3 or PPIP5K1 or IP6K1. Closed in the default model.
- 1D-myo-inositol-1,3,4,6-tetrakisphosphate + ATP -> 1D-myo-inositol-1,3,4,5,6-pentakisphosphate + ADP + H+ in the nucleus. MAR08800 (EC 2.7.1.151), encoded by IPMK. Closed in the default model.
- 1D-myo-inositol-bisdiphosphate-tetrakisphosphate + 2 H2O -> 1D-myo-inositol-1,3,4,5,6-pentakisphosphate + H+ + Pi + PPi in the nucleus. MAR08836 (EC 2.7.4.21), encoded by IP6K2 or PPIP5K2 or IP6K3 or PPIP5K1 or IP6K1. Closed in the default model.
- H2O + PI pool -> 1,2-diacylglycerol-LD-PI pool + H+ + inositol-1-phosphate in the cytosol. MAR00663 (EC 3.1.4.11), encoded by PLCB4 or PLCH1 or PLCD4 or PLCL1 or PLCG1 or PLCB2 or PLCE1 or PLCZ1 or PLCH2 or PLCB3 or PLCL2 or PLCD3 or PLCB1 or PLCD1 or PLCG2 or PLCXD2. PMID 11509606, 7356635. Closed in the default model.
- inositol-1-phosphate -> glucose-6-phosphate in the cytosol. MAR04308 (EC 5.5.1.4), encoded by ISYNA1. PMID 12941308. Closed in the default model.
- glucose-6-phosphate -> 1D-myo-inositol-3-phosphate in the cytosol. MAR06572 (EC 5.5.1.4), encoded by ISYNA1. Closed in the default model.
- 1D-myo-inositol-3-phosphate + H2O -> inositol + Pi in the cytosol. MAR06571 (EC 3.1.3.25), encoded by BPNT2 or IMPA1 or IMPA2.
- inositol + O2 -> glucuronate + H+ + H2O in the cytosol. MAR06539 (EC 1.13.99.1), encoded by MIOX. PMID 15504367, 2226462, 6822903. Closed in the default model.
- H2O + inositol-1-phosphate -> inositol + Pi in the cytosol. MAR06540 (EC 3.1.3.25), encoded by BPNT2 or IMPA1 or IMPA2. PMID 1319157, 2829849, 2906139, 2999094. Closed in the default model.
- ATP + PI pool -> 1-phosphatidyl-1D-myo-inositol-3-phosphate + ADP + H+ in the cytosol. MAR06542 (EC 2.7.1.137), encoded by PIK3C3. Closed in the default model.
- 1-phosphatidyl-1D-myo-inositol-3-phosphate + H2O -> PI pool + Pi in the cytosol. MAR06543 (EC 3.1.3.64), encoded by MTMR12 or MTM1. PMID 7556092. Closed in the default model.
- ATP + PI pool -> 1-phosphatidyl-1D-myo-inositol-4-phosphate + ADP + H+ in the cytosol. MAR06546 (EC 2.7.1.67), encoded by PI4K2B or PI4KB or PI4K2A or PI4KA. PMID 7556092. Closed in the default model.
- 1-phosphatidyl-1D-myo-inositol-4-phosphate + H2O -> PI pool + Pi in the cytosol. MAR06547 (EC 3.1.3.-), encoded by MTMR7 or PHPT1 or MTMR1 or MTMR2 or MTMR8 or TNS2 or NT5DC3 or FIG4 or PLPPR5 or NT5C or SGPP1 or CTDSPL2 or PTPRQ or MTMR6 or DUSP11 or PTPDC1 or PLPP7 or SGPP2 or MTMR14 or INPPL1 or PMPCA or INPP5F or NT5M or PLPP6 or SACM1L or MDP1. PMID 7556092. Closed in the default model.
- ATP + PI pool -> 1-phosphatidyl-1D-myo-inositol-5-phosphate + ADP + H+ in the cytosol. MAR06579 (EC 2.7.1.68), encoded by PIP5K1B or PIP5K1A or PIP5KL1 or PIP5K1C. PMID 9211928, 10231032, 11493657, 10358929. Closed in the default model.
- 1-phosphatidyl-1D-myo-inositol-5-phosphate + ATP -> ADP + H+ + phosphatidylinositol-4,5-bisphosphate in the cytosol. MAR06554 (EC 2.7.1.149), encoded by PIP4K2A or PIP4K2C or PIP4K2B. PMID 9356448, 7567999, 11756679, 9295334, 7567999, 11756679, 9356448, 7556092. Closed in the default model.
- H2O + phosphatidylinositol-4,5-bisphosphate -> 1-phosphatidyl-1D-myo-inositol-4-phosphate + Pi in the cytosol. MAR06552 (EC 3.1.3.36), encoded by SYNJ2 or OCRL or INPP5E or SYNJ1 or INPP5B. Closed in the default model.
- 1-phosphatidyl-1D-myo-inositol-4-phosphate + ATP -> 1-phosphatidyl-1D-myo-inositol-3,4-bisphosphate + ADP + H+ in the cytosol. MAR06548 (EC 2.7.1.154), encoded by (PIK3C2A and PIK3C2B) or PIK3C2G or PIK3R5. Closed in the default model.
- 1-phosphatidyl-1D-myo-inositol-3,4-bisphosphate + H2O -> 1-phosphatidyl-1D-myo-inositol-3-phosphate + Pi in the cytosol. MAR06549 (EC 3.1.3.66), encoded by INPP4A or INPP4B.
- 1-phosphatidyl-1D-myo-inositol-3-phosphate + ATP -> 1-phosphatidyl-myo-inositol-3,5-bisphosphate + ADP + H+ in the cytosol. MAR06544 (EC 2.7.1.150), encoded by PIKFYVE. PMID 9211928, 10231032, 11493657, 10358929. Closed in the default model.
- 1-phosphatidyl-myo-inositol-3,5-bisphosphate + H2O -> 1-phosphatidyl-1D-myo-inositol-3-phosphate + Pi in the cytosol. MAR06545 (EC 3.1.3.-), encoded by MTMR7 or PHPT1 or MTMR1 or MTMR2 or MTMR8 or TNS2 or NT5DC3 or FIG4 or PLPPR5 or NT5C or SGPP1 or CTDSPL2 or PTPRQ or MTMR6 or DUSP11 or PTPDC1 or PLPP7 or SGPP2 or MTMR14 or INPPL1 or PMPCA or INPP5F or ASB12 or NT5M or PLPP6 or SACM1L or MDP1. Closed in the default model.
- 1-phosphatidyl-1D-myo-inositol-3-phosphate + ATP -> 1-phosphatidyl-1D-myo-inositol-3,4-bisphosphate + ADP + H+ in the cytosol. MAR08813 (EC 2.7.1.68), encoded by PIP5K1B or PIP5K1A or PIP5KL1 or PIP5K1C.
- 1-phosphatidyl-1D-myo-inositol-3,4-bisphosphate + H2O -> 1-phosphatidyl-1D-myo-inositol-4-phosphate + Pi in the cytosol. MAR06550 (EC 3.1.3.67), encoded by TPTE2 or PTEN. Closed in the default model.
- 1-phosphatidyl-1D-myo-inositol-4-phosphate + ATP -> ADP + H+ + phosphatidylinositol-4,5-bisphosphate in the cytosol. MAR06551 (EC 2.7.1.68), encoded by PIP5K1B or PIP5K1A or PIP5KL1 or PIP5K1C. Closed in the default model.
- H2O + phosphatidylinositol-4,5-bisphosphate -> 1-phosphatidyl-1D-myo-inositol-5-phosphate + Pi in the cytosol. MAR06553 (EC 3.1.3.78), encoded by PIP4P2 or PIP4P1. Closed in the default model.
- 1-phosphatidyl-1D-myo-inositol-5-phosphate + H2O -> PI pool + Pi in the cytosol. MAR06583 (EC 3.1.3.67), encoded by TPTE2 or PTEN. PMID 7556092, 9367831. Closed in the default model.
- 1-phosphatidyl-1D-myo-inositol-5-phosphate + ATP -> 1-phosphatidyl-myo-inositol-3,5-bisphosphate + ADP + H+ in the cytosol. MAR06587 (EC 2.7.1.137), encoded by PIK3C3. PMID 9211928, 9043658, 11493657, 10358929. Closed in the default model.
- 1-phosphatidyl-1D-myo-inositol-5-phosphate + ATP -> ADP + H+ + phosphatidylinositol-3,5-bisphosphate in the cytosol. MAR08824 (EC 2.7.1.137), encoded by PIK3C3. Closed in the default model.
- H2O + phosphatidylinositol-3,5-bisphosphate -> 1-phosphatidyl-1D-myo-inositol-5-phosphate + Pi in the cytosol. MAR06591 (EC 3.1.3.-), encoded by MTMR7 or PHPT1 or MTMR1 or MTMR2 or MTMR8 or TNS2 or NT5DC3 or FIG4 or PLPPR5 or NT5C or SGPP1 or CTDSPL2 or PTPRQ or MTMR6 or DUSP11 or PTPDC1 or PLPP7 or SGPP2 or MTMR14 or INPPL1 or PMPCA or INPP5F or NT5M or PLPP6 or SACM1L or MDP1. PMID 7556092. Closed in the default model.
- ATP + phosphatidylinositol-3,5-bisphosphate -> ADP + H+ + phosphatidylinositol-3,4,5-trisphosphate in the cytosol. MAR06595 (EC 2.7.1.68), encoded by PIP5K1B or PIP5K1A or PIP5KL1 or PIP5K1C. PMID 9211928, 10231032, 11493657, 10358929. Closed in the default model.
- H2O + phosphatidylinositol-3,4,5-trisphosphate -> phosphatidylinositol-4,5-bisphosphate + Pi in the cytosol. MAR06556 (EC 3.1.3.67), encoded by TPTE2 or PTEN. Closed in the default model.
- ATP + phosphatidylinositol-4,5-bisphosphate -> ADP + H+ + phosphatidylinositol-3,4,5-trisphosphate in the cytosol. MAR06555 (EC 2.7.1.153), encoded by (PIK3CA and PIK3R1) or PIK3CB or PIK3R2 or PIK3CG or PIK3R3 or HCST or PIK3R5 or PIK3CD or PIK3R6. Closed in the default model.
- H2O + phosphatidylinositol-3,4,5-trisphosphate -> 1-phosphatidyl-1D-myo-inositol-3,4-bisphosphate + Pi in the cytosol. MAR06557 (EC 3.1.3.-), encoded by MTMR7 or PHPT1 or MTMR1 or MTMR2 or MTMR8 or TNS2 or NT5DC3 or FIG4 or PLPPR5 or NT5C or SGPP1 or CTDSPL2 or PTPRQ or MTMR6 or DUSP11 or PTPDC1 or PLPP7 or SGPP2 or MTMR14 or INPPL1 or PMPCA or INPP5F or ASB12 or NT5M or PLPP6 or SACM1L or MDP1. PMID 7556092. Closed in the default model.
- 1-phosphatidyl-1D-myo-inositol-3,4-bisphosphate + ATP -> ADP + H+ + phosphatidylinositol-3,4,5-trisphosphate in the cytosol. MAR06592 (EC 2.7.1.68), encoded by PIP5K1B or PIP5K1A or PIP5KL1 or PIP5K1C. PMID 9211928, 10231032, 11493657, 10358929. Closed in the default model.
- H2O + phosphatidylinositol-3,4,5-trisphosphate -> phosphatidylinositol-3,5-bisphosphate + Pi in the cytosol. MAR06558 (EC 3.1.3.67), encoded by TPTE2 or PTEN. PMID 7556092. Closed in the default model.
- H2O + phosphatidylinositol-4,5-bisphosphate -> 1,2-diacylglycerol-LD-PI pool + D-myo-inositol-1,4,5-trisphosphate + H+ in the cytosol. MAR06559 (EC 3.1.4.11), encoded by PLCB4 or PLCH1 or PLCD4 or PLCL1 or PLCG1 or PLCB2 or PLCE1 or PLCZ1 or PLCH2 or PLCB3 or PLCL2 or PLCD3 or PLCB1 or PLCD1 or PLCG2 or PLCXD2.
- D-myo-inositol-1,4,5-trisphosphate + H2O -> 1D-myo-inositol-1,4-bisphosphate + Pi in the cytosol. MAR06560 (EC 3.1.3.56), encoded by INPP5A or INPP5K or INPP5J. Closed in the default model.
- 1D-myo-inositol-1,4-bisphosphate + H2O -> 1D-myo-inositol-4-phosphate + Pi in the cytosol. MAR06561 (EC 3.1.3.57), encoded by INPP1. Closed in the default model.
- 1D-myo-inositol-4-phosphate + H2O -> inositol + Pi in the cytosol. MAR06562 (EC 3.1.3.25), encoded by BPNT2 or IMPA1 or IMPA2. Closed in the default model.
- 1D-myo-inositol-1,4-bisphosphate + H2O -> inositol-1-phosphate + Pi in the cytosol. MAR08806, no gene assigned. Closed in the default model.
- ATP + D-myo-inositol-1,4,5-trisphosphate -> 1D-myo-inositol-1,3,4,5-tetrakisphosphate + ADP + H+ in the cytosol. MAR06563 (EC 2.7.1.127), encoded by ITPKC or ITPKA or ITPKB.
- 1D-myo-inositol-1,3,4,5-tetrakisphosphate + H2O -> D-myo-inositol-1,4,5-trisphosphate + Pi in the cytosol. MAR06564 (EC 3.1.3.62), encoded by MINPP1. Closed in the default model.
- ATP + D-myo-inositol-1,4,5-trisphosphate -> 1D-myo-inositol-1,4,5,6-tetrakisphosphate + ADP + H+ in the cytosol. MAR06573 (EC 2.7.1.151), encoded by IPMK. Closed in the default model.
- 1D-myo-inositol-1,4,5,6-tetrakisphosphate + ATP -> 1D-myo-inositol-1,3,4,5,6-pentakisphosphate + ADP + H+ in the cytosol. MAR06574 (EC 2.7.1.151), encoded by IPMK. Closed in the default model.
- 1D-myo-inositol-1,3,4,5,6-pentakisphosphate + ATP -> ADP + H+ + myo-inositol-hexakisphosphate in the cytosol. MAR06576 (EC 2.7.1.158), encoded by IPPK. Closed in the default model.
- ATP + myo-inositol-hexakisphosphate -> 5-pp-inspP5 + ADP in the cytosol. MAR07652 (EC 2.7.4.21), encoded by IP6K2 or PPIP5K2 or IP6K3 or PPIP5K1 or IP6K1. Closed in the default model.
- 5-pp-inspP5 + H2O -> H+ + myo-inositol-hexakisphosphate + Pi in the cytosol. MAR07655 (EC 3.6.1.52), encoded by NUDT10 or NUDT4 or NUDT11 or NUDT3. Closed in the default model.
- 5-pp-inspP5 + ATP -> 1D-myo-inositol-bisdiphosphate-tetrakisphosphate + ADP in the cytosol. MAR07656 (EC 2.7.4.24), encoded by PPIP5K2 or PPIP5K1. Closed in the default model.
- 1D-myo-inositol-bisdiphosphate-tetrakisphosphate + 2 H2O -> 1D-myo-inositol-1,3,4,5,6-pentakisphosphate + H+ + Pi + PPi in the cytosol. MAR08835 (EC 2.7.4.21), encoded by IP6K2 or PPIP5K2 or IP6K3 or PPIP5K1 or IP6K1. Closed in the default model.
- 1D-myo-inositol-1,3,4,5,6-pentakisphosphate + H2O -> 1D-myo-inositol-1,4,5,6-tetrakisphosphate + Pi in the cytosol. MAR10067, encoded by IPMK. Closed in the default model.
- 1D-myo-inositol-1,4,5,6-tetrakisphosphate + H2O -> D-myo-inositol-1,4,5-trisphosphate + Pi in the cytosol. MAR10068, no gene assigned. Closed in the default model.
- 1D-myo-inositol-1,3,4,5-tetrakisphosphate + H2O -> 1D-myo-inositol-1,3,4-trisphosphate + Pi in the cytosol. MAR06565 (EC 3.1.3.56, 3.1.3.86), encoded by INPP5A or INPP5K or INPP5D or INPP5J.
- 1D-myo-inositol-1,3,4-trisphosphate + ATP -> 1D-myo-inositol-1,3,4,5-tetrakisphosphate + ADP + H+ in the cytosol. MAR06566 (EC 2.7.1.159), encoded by ITPK1. Closed in the default model.
- 1D-myo-inositol-1,3,4-trisphosphate + ATP -> 1D-myo-inositol-1,3,4,6-tetrakisphosphate + ADP + H+ in the cytosol. MAR06567 (EC 2.7.1.159), encoded by ITPK1. Closed in the default model.
- 1D-myo-inositol-1,3,4,6-tetrakisphosphate + ATP -> 1D-myo-inositol-1,3,4,5,6-pentakisphosphate + ADP + H+ in the cytosol. MAR06568 (EC 2.7.1.140), encoded by IPMK. Closed in the default model.
- 1D-myo-inositol-1,3,4-trisphosphate + H2O -> 1D-myo-inositol-3,4-bisphosphate + Pi in the cytosol. MAR06569 (EC 3.1.3.57), encoded by INPP1.
- 1D-myo-inositol-3,4-bisphosphate + H2O -> 1D-myo-inositol-3-phosphate + Pi in the cytosol. MAR06570 (EC 3.1.3.66), encoded by INPP4A or INPP4B.
- 1D-myo-inositol-1,3,4-trisphosphate + H2O -> inositol-1,3-bisphosphate + Pi in the cytosol. MAR08801, no gene assigned. Closed in the default model.
- H2O + inositol-1,3-bisphosphate -> inositol-1-phosphate + Pi in the cytosol. MAR08802, encoded by MTM1. Closed in the default model.
- 1-phosphatidyl-1D-myo-inositol-4-phosphate + H2O -> 1,2-diacylglycerol-LD-PI pool + 1D-myo-inositol-1,4-bisphosphate + H+ in the cytosol. MAR08822 (EC 3.1.4.11), encoded by PLCB4 or PLCH1 or PLCD4 or PLCL1 or PLCG1 or PLCB2 or PLCE1 or PLCZ1 or PLCH2 or PLCB3 or PLCL2 or PLCD3 or PLCB1 or PLCD1 or PLCG2 or PLCXD2. Closed in the default model.
- 1-phosphatidyl-1D-myo-inositol-3-phosphate + ATP -> ADP + H+ + phosphatidylinositol-3,5-bisphosphate in the cytosol. MAR08815 (EC 2.7.1.68), encoded by PIP5K1B or PIP5K1A or PIP5KL1 or PIP5K1C. Closed in the default model.
- ATP + PI pool -> 1-phosphatidyl-1D-myo-inositol-5-phosphate + ADP + H+ in the Golgi apparatus. MAR06580 (EC 2.7.1.68), encoded by PIP5K1B or PIP5K1A or PIP5KL1 or PIP5K1C. PMID 9211928, 10231032, 11493657, 10358929. Closed in the default model.
- 1-phosphatidyl-1D-myo-inositol-5-phosphate + H2O -> PI pool + Pi in the Golgi apparatus. MAR06584 (EC 3.1.3.67), encoded by TPTE2 or PTEN. PMID 7556092, 9367831. Closed in the default model.
- ATP + PI pool -> 1-phosphatidyl-1D-myo-inositol-5-phosphate + ADP + H+ in the endoplasmic reticulum. MAR06581 (EC 2.7.1.68), encoded by PIP5K1B or PIP5K1A or PIP5KL1 or PIP5K1C. PMID 9211928, 10231032, 11493657, 10358929. Closed in the default model.
- 1-phosphatidyl-1D-myo-inositol-5-phosphate + H2O -> PI pool + Pi in the endoplasmic reticulum. MAR06585 (EC 3.1.3.67), encoded by TPTE2 or PTEN. PMID 7556092, 9367831. Closed in the default model.
- 1D-myo-inositol-1,3,4,5-tetrakisphosphate + ATP -> 1D-myo-inositol-1,3,4,5,6-pentakisphosphate + ADP + H+ in the nucleus. MAR08799 (EC 2.7.1.151), encoded by IPMK. Closed in the default model.
- 1D-myo-inositol-1,4,5,6-tetrakisphosphate + ATP -> 1D-myo-inositol-1,3,4,5,6-pentakisphosphate + ADP + H+ in the nucleus. MAR08803 (EC 2.7.1.151), encoded by IPMK. Closed in the default model.
- ATP + D-myo-inositol-1,4,5-trisphosphate -> 1D-myo-inositol-1,4,5,6-tetrakisphosphate + ADP + H+ in the nucleus. MAR08804 (EC 2.7.1.151), encoded by IPMK. Closed in the default model.
- ATP + D-myo-inositol-1,4,5-trisphosphate -> 1D-myo-inositol-1,3,4,5-tetrakisphosphate + ADP + H+ in the nucleus. MAR08805 (EC 2.7.1.151), encoded by IPMK. Closed in the default model.
- H2O + phosphatidylinositol-3,4,5-trisphosphate -> phosphatidylinositol-4,5-bisphosphate + Pi in the nucleus. MAR08807 (EC 3.1.3.67), encoded by PTEN. Closed in the default model.
- ATP + phosphatidylinositol-4,5-bisphosphate -> ADP + H+ + phosphatidylinositol-3,4,5-trisphosphate in the nucleus. MAR08816, encoded by PIK3CB or PIK3CG or PIK3CA or PIK3CD. Closed in the default model.
- H2O + phosphatidylinositol-3,4,5-trisphosphate -> 1-phosphatidyl-1D-myo-inositol-3,4-bisphosphate + Pi in the nucleus. MAR08808, encoded by INPPL1 or INPP5D. Closed in the default model.
- 1-phosphatidyl-1D-myo-inositol-3,4-bisphosphate + H2O -> 1-phosphatidyl-1D-myo-inositol-4-phosphate + Pi in the nucleus. MAR08809, encoded by MTM1. Closed in the default model.
- 1-phosphatidyl-1D-myo-inositol-4-phosphate + ATP -> 1-phosphatidyl-1D-myo-inositol-3,4-bisphosphate + ADP + H+ in the nucleus. MAR08819, encoded by (PIK3C2A and PIK3C2B) or PIK3C2G. Closed in the default model.
- 1-phosphatidyl-1D-myo-inositol-3,4-bisphosphate + H2O -> 1-phosphatidyl-1D-myo-inositol-3-phosphate + Pi in the nucleus. MAR08810, encoded by INPP4A or INPP4B.
- 1-phosphatidyl-1D-myo-inositol-3-phosphate + H2O -> PI pool + Pi in the nucleus. MAR08812, encoded by MTM1. Closed in the default model.
- ATP + PI pool -> 1-phosphatidyl-1D-myo-inositol-3-phosphate + ADP + H+ in the nucleus. MAR08829, encoded by PIK3C3. Closed in the default model.
- 1-phosphatidyl-1D-myo-inositol-3-phosphate + ATP -> 1-phosphatidyl-1D-myo-inositol-3,4-bisphosphate + ADP + H+ in the nucleus. MAR08814, encoded by PIP5K1B or PIP5K1A or PIP5KL1 or PIP5K1C.
- 1-phosphatidyl-1D-myo-inositol-3,4-bisphosphate + ATP -> ADP + H+ + phosphatidylinositol-3,4,5-trisphosphate in the nucleus. MAR08811, encoded by PIP5K1B or PIP5K1A or PIP5KL1 or PIP5K1C. Closed in the default model.
- ATP + PI pool -> 1-phosphatidyl-1D-myo-inositol-4-phosphate + ADP + H+ in the nucleus. MAR08830, encoded by PI4K2B or PI4KB or PI4K2A or PI4KA. Closed in the default model.
- 1-phosphatidyl-1D-myo-inositol-4-phosphate + H2O -> PI pool + Pi in the nucleus. MAR08820, no gene assigned. Closed in the default model.
- ATP + PI pool -> 1-phosphatidyl-1D-myo-inositol-5-phosphate + ADP + H+ in the nucleus. MAR08831, encoded by PIP5K1B or PIP5K1A or PIP5KL1 or PIP5K1C.
- 1-phosphatidyl-1D-myo-inositol-5-phosphate + ATP -> ADP + H+ + phosphatidylinositol-4,5-bisphosphate in the nucleus. MAR08826, encoded by PIP4K2A or PIP4K2C or PIP4K2B. Closed in the default model.
- H2O + phosphatidylinositol-4,5-bisphosphate -> 1-phosphatidyl-1D-myo-inositol-4-phosphate + Pi in the nucleus. MAR08817, encoded by SYNJ2 or OCRL or INPP5E or SYNJ1 or INPP5B. Closed in the default model.
- 1-phosphatidyl-1D-myo-inositol-4-phosphate + ATP -> ADP + H+ + phosphatidylinositol-4,5-bisphosphate in the nucleus. MAR08821, encoded by PIP5K1B or PIP5K1A or PIP5KL1 or PIP5K1C. Closed in the default model.
- H2O + phosphatidylinositol-4,5-bisphosphate -> D-myo-inositol-1,4,5-trisphosphate + H+ + 1,2-diacylglycerol-LD-PI pool in the nucleus. MAR08818 (EC 3.1.4.11), encoded by PLCB4 or PLCD4 or PLCG1 or PLCB2 or PLCE1 or PLCZ1 or PLCB3 or PLCD3 or PLCB1 or PLCD1 or PLCG2. Closed in the default model.
- 1-phosphatidyl-1D-myo-inositol-4-phosphate + H2O -> 1D-myo-inositol-1,4-bisphosphate + H+ + 1,2-diacylglycerol-LD-PI pool in the nucleus. MAR08823 (EC 3.1.4.11), encoded by PLCB1. Closed in the default model.
- H2O + PI pool -> H+ + inositol-1-phosphate + 1,2-diacylglycerol-LD-PI pool in the nucleus. MAR08833 (EC 3.1.4.11), encoded by PLCB1. Closed in the default model.